Vitamin B6 metabolism in an organism or community that the file does not name
Subsystem of Model Exported from COBRA Toolbox (emilpaulitz/PCM), a genome-scale metabolic model of an organism or community that the file does not name. It holds 9 reactions and 3 genes.

1. pyridoxamine-5'-phosphate:oxygen oxidoreductase (deaminating), EC 1.4.3.5
   H2O, water + O2, oxygen + H+, proton + Pyridoxamine phosphate => Ammonia + Hydrogen peroxide + Pyridoxal phosphate  (chloroplast)
   Genes: At5g49970
   Note: Imported from aragem model, gpr from Uniprot

2. pyridoxal-5'-phosphate phosphohydrolase, EC 3.1.3.74
   H2O, water + Pyridoxal phosphate <=> Orthophosphate + 2 H+, proton + Pyridoxal  (chloroplast)
   Genes: At2g33255

3. pyridoxine:NADP+ 4-oxidoreductase, EC 1.1.1.65
   Nicotinamide adenine dinucleotide phosphate + Pyridoxine <=> Nicotinamide adenine dinucleotide phosphate - reduced + H+, proton + Pyridoxal  (chloroplast)
   Genes: At5g53580
   Note: Imported from aragem model, gpr from Uniprot

4. ATP:pyridoxal 5'-phosphotransferase, EC 2.7.1.35
   Adenosine 5-triphosphate + H+, proton + Pyridoxal => Adenosine 5-diphosphate + Pyridoxal phosphate  (chloroplast)
   Note: Imported from aragem model, gpr from Uniprot

5. ATP:pyridoxine 5'-phosphotransferase, EC 2.7.1.35
   Adenosine 5-triphosphate + H+, proton + Pyridoxine => Adenosine 5-diphosphate + Pyridoxine phosphate  (chloroplast)
   Note: Imported from aragem model, gpr from Uniprot

6. pyridoxine 5'-phosphate:oxygen oxidoreductase, EC 1.4.3.5
   O2, oxygen + Pyridoxine phosphate => Hydrogen peroxide + Pyridoxal phosphate  (chloroplast)
   Genes: At5g49970
   Note: Imported from aragem model, gpr from Uniprot

7. pyridoxine-5'-phosphate phosphohydrolase, EC 3.1.3.74
   H2O, water + Pyridoxine phosphate => Orthophosphate + 2 H+, proton + Pyridoxine  (chloroplast)
   Note: Imported from aragem model, gpr from Uniprot

8. ATP:pyridoxal 5'-phosphotransferase, EC 2.7.1.35
   Adenosine 5-triphosphate + H+, proton + Pyridoxamine => Adenosine 5-diphosphate + Pyridoxamine phosphate  (chloroplast)
   Note: Imported from aragem model, gpr from Uniprot

9. pyridoxamine:oxygen oxidoreductase (deaminating), EC 1.4.3.5
   H2O, water + O2, oxygen + H+, proton + Pyridoxamine <=> Ammonia + Hydrogen peroxide + Pyridoxal  (chloroplast)
   Genes: At5g49970